Path2Models BMID000000141395: Naphthalene degradation
Organism: Methylobacterium extorquens (strain PA1)
4 reactions and 1 gene.
The model assigns no subsystems; reactions are grouped by the KEGG pathway of their KEGG reaction, so a group may be only a fragment of its pathway. Arrows are two-way because the pipeline did not curate directions.

reaction | equation | compartment | EC | gene rule | PMID
MNXR7212_i: salicylate,NADH:oxygen oxidoreductase (1-hydroxylating, decarboxylating) | 2 H(+) + NADH(2-) + salicylate + dioxygen ⇌ CO(2) + catechol + H2O + NAD(+) | intracellular | 1.14.13.1 | Mext_2203 | -
MNXR60320_i: salicylate,NADH:oxygen oxidoreductase (1-hydroxylating,decarboxylating) | H(+) + H(+) + NADH(2-) + dioxygen + 3-methylsalicylate ⇌ 3-methylcatechol + CO(2) + H2O + NAD(+) | intracellular | 1.14.13.1 | Mext_2203 | -
MNXR60325_i: salicylate,NADH:oxygen oxidoreductase (1-hydroxylating,decarboxylating) | H(+) + H(+) + NADH(2-) + dioxygen + 4-Hydroxymethylsalicylate ⇌ 4-Hydroxymethylcatechol + CO(2) + H2O + NAD(+) | intracellular | 1.14.13.1 | Mext_2203 | -
MNXR60327_i: salicylate,NADH:oxygen oxidoreductase (1-hydroxylating,decarboxylating) | 2 H(+) + NADH(2-) + dioxygen + 4-methylsalicylate ⇌ CO(2) + H2O + NAD(+) + 4-methylcatechol | intracellular | 1.14.13.1 | Mext_2203 | -